Metabolic pathways - Bisgaardia hudsonensis (part 1 of 6)
KEGG pathway bhud01100
Organism: Bisgaardia hudsonensis (Prokaryotes > Bacteria > other Gammaproteobacteria > Bisgaardia)
Genes are placed on KEGG's reference pathway by orthology. The organism may not use every step.
Class: Pathway map

Fatty acid biosynthesis, elongation (module M00083, complete in this genome)
Step 1: Acetyl-[acyl-carrier protein] + Malonyl-[acyl-carrier protein] <=> Acetoacetyl-[acp]. Acetyl-[acyl-carrier protein] + Malonyl-[acyl-carrier protein] <=> Acetoacetyl-[acp] + CO2 + Acyl-carrier protein (R04355, EC 2.3.1.41). Catalysed by 3-oxoacyl-[acyl-carrier-protein] synthase I: A6A11_07395.
Step 2: Acetoacetyl-[acp] <=> (3R)-3-Hydroxybutanoyl-[acyl-carrier protein]. (3R)-3-Hydroxybutanoyl-[acyl-carrier protein] + NADP+ <=> Acetoacetyl-[acp] + NADPH + H+ (R04533, EC 1.1.1.100). Catalysed by 3-oxoacyl-[acyl-carrier protein] reductase: fabG (A6A11_08095).
Step 3: (3R)-3-Hydroxybutanoyl-[acyl-carrier protein] <=> But-2-enoyl-[acyl-carrier protein]. (3R)-3-Hydroxybutanoyl-[acyl-carrier protein] <=> But-2-enoyl-[acyl-carrier protein] + H2O (R04428, EC 4.2.1.59). Catalysed by 3-hydroxyacyl-[acyl-carrier protein] dehydratase / trans-2-decenoyl-[acyl-carrier protein] isomerase: A6A11_05665; 3-hydroxyacyl-[acyl-carrier-protein] dehydratase: A6A11_02950.
Step 4: But-2-enoyl-[acyl-carrier protein] <=> Butyryl-[acp]. Butyryl-[acp] + NAD+ <=> But-2-enoyl-[acyl-carrier protein] + NADH + H+ (R04429, EC 1.3.1.9). Catalysed by enoyl-[acyl-carrier protein] reductase I: A6A11_07680. Alternatively: Butyryl-[acp] + NADP+ <=> But-2-enoyl-[acyl-carrier protein] + NADPH + H+ (R04430, EC 1.3.1.10). Catalysed by enoyl-[acyl-carrier protein] reductase I: A6A11_07680.
Step 5: Butyryl-[acp] + Malonyl-[acyl-carrier protein] <=> 3-Oxohexanoyl-[acp]. Butyryl-[acp] + Malonyl-[acyl-carrier protein] <=> 3-Oxohexanoyl-[acp] + CO2 + Acyl-carrier protein (R04952, EC 2.3.1.41). Catalysed by 3-oxoacyl-[acyl-carrier-protein] synthase I: A6A11_07395.
Step 6: 3-Oxohexanoyl-[acp] <=> (3R)-3-Hydroxyhexanoyl-[acyl-carrier protein]. (3R)-3-Hydroxyhexanoyl-[acyl-carrier protein] + NADP+ <=> 3-Oxohexanoyl-[acp] + NADPH + H+ (R04953, EC 1.1.1.100). Catalysed by 3-oxoacyl-[acyl-carrier protein] reductase: fabG.
Step 7: (3R)-3-Hydroxyhexanoyl-[acyl-carrier protein] <=> trans-Hex-2-enoyl-[acp]. (3R)-3-Hydroxyhexanoyl-[acyl-carrier protein] <=> trans-Hex-2-enoyl-[acp] + H2O (R04954, EC 4.2.1.59). Catalysed by 3-hydroxyacyl-[acyl-carrier protein] dehydratase / trans-2-decenoyl-[acyl-carrier protein] isomerase: A6A11_05665; 3-hydroxyacyl-[acyl-carrier-protein] dehydratase: A6A11_02950.
Step 8: trans-Hex-2-enoyl-[acp] <=> Hexanoyl-[acp]. Hexanoyl-[acp] + NAD+ <=> trans-Hex-2-enoyl-[acp] + NADH + H+ (R04955, EC 1.3.1.9). Catalysed by enoyl-[acyl-carrier protein] reductase I: A6A11_07680. Alternatively: Hexanoyl-[acp] + NADP+ <=> trans-Hex-2-enoyl-[acp] + NADPH + H+ (R04956, EC 1.3.1.10). Catalysed by enoyl-[acyl-carrier protein] reductase I: A6A11_07680.
Step 9: Hexanoyl-[acp] + Malonyl-[acyl-carrier protein] <=> 3-Oxooctanoyl-[acp]. Hexanoyl-[acp] + Malonyl-[acyl-carrier protein] <=> 3-Oxooctanoyl-[acp] + CO2 + Acyl-carrier protein (R04957, EC 2.3.1.41). Catalysed by 3-oxoacyl-[acyl-carrier-protein] synthase I: A6A11_07395.
Step 10: 3-Oxooctanoyl-[acp] <=> (3R)-3-Hydroxyoctanoyl-[acyl-carrier protein]. (3R)-3-Hydroxyoctanoyl-[acyl-carrier protein] + NADP+ <=> 3-Oxooctanoyl-[acp] + NADPH + H+ (R04536, EC 1.1.1.100). Catalysed by 3-oxoacyl-[acyl-carrier protein] reductase: fabG.
Step 11: (3R)-3-Hydroxyoctanoyl-[acyl-carrier protein] <=> trans-Oct-2-enoyl-[acp]. (3R)-3-Hydroxyoctanoyl-[acyl-carrier protein] <=> trans-Oct-2-enoyl-[acp] + H2O (R04537, EC 4.2.1.59). Catalysed by 3-hydroxyacyl-[acyl-carrier protein] dehydratase / trans-2-decenoyl-[acyl-carrier protein] isomerase: A6A11_05665; 3-hydroxyacyl-[acyl-carrier-protein] dehydratase: A6A11_02950.
Step 12: trans-Oct-2-enoyl-[acp] <=> Octanoyl-[acp]. Octanoyl-[acp] + NAD+ <=> trans-Oct-2-enoyl-[acp] + NADH + H+ (R04958, EC 1.3.1.9). Catalysed by enoyl-[acyl-carrier protein] reductase I: A6A11_07680. Alternatively: Octanoyl-[acp] + NADP+ <=> trans-Oct-2-enoyl-[acp] + NADPH + H+ (R04959, EC 1.3.1.10). Catalysed by enoyl-[acyl-carrier protein] reductase I: A6A11_07680.
Step 13: Octanoyl-[acp] + Malonyl-[acyl-carrier protein] <=> 3-Oxodecanoyl-[acp]. Octanoyl-[acp] + Malonyl-[acyl-carrier protein] <=> 3-Oxodecanoyl-[acp] + CO2 + Acyl-carrier protein (R04960, EC 2.3.1.41). Catalysed by 3-oxoacyl-[acyl-carrier-protein] synthase I: A6A11_07395.
Step 14: 3-Oxodecanoyl-[acp] <=> (3R)-3-Hydroxydecanoyl-[acyl-carrier protein]. (3R)-3-Hydroxydecanoyl-[acyl-carrier protein] + NADP+ <=> 3-Oxodecanoyl-[acp] + NADPH (R04534, EC 1.1.1.100). Catalysed by 3-oxoacyl-[acyl-carrier protein] reductase: fabG.
Step 15: (3R)-3-Hydroxydecanoyl-[acyl-carrier protein] <=> trans-Dec-2-enoyl-[acp]. (3R)-3-Hydroxydecanoyl-[acyl-carrier protein] <=> trans-Dec-2-enoyl-[acp] + H2O (R04535, EC 4.2.1.59). Catalysed by 3-hydroxyacyl-[acyl-carrier protein] dehydratase / trans-2-decenoyl-[acyl-carrier protein] isomerase: A6A11_05665; 3-hydroxyacyl-[acyl-carrier-protein] dehydratase: A6A11_02950.
Step 16: trans-Dec-2-enoyl-[acp] <=> Decanoyl-[acp]. Decanoyl-[acp] + NAD+ <=> trans-Dec-2-enoyl-[acp] + NADH + H+ (R04961, EC 1.3.1.9). Catalysed by enoyl-[acyl-carrier protein] reductase I: A6A11_07680. Alternatively: Decanoyl-[acp] + NADP+ <=> trans-Dec-2-enoyl-[acp] + NADPH + H+ (R04962, EC 1.3.1.10). Catalysed by enoyl-[acyl-carrier protein] reductase I: A6A11_07680.
Step 17: Decanoyl-[acp] + Malonyl-[acyl-carrier protein] <=> 3-Oxododecanoyl-[acp]. Decanoyl-[acp] + Malonyl-[acyl-carrier protein] <=> 3-Oxododecanoyl-[acp] + CO2 + Acyl-carrier protein (R04963, EC 2.3.1.41). Catalysed by 3-oxoacyl-[acyl-carrier-protein] synthase I: A6A11_07395.
Step 18: 3-Oxododecanoyl-[acp] <=> (3R)-3-Hydroxydodecanoyl-[acyl-carrier protein]. (3R)-3-Hydroxydodecanoyl-[acyl-carrier protein] + NADP+ <=> 3-Oxododecanoyl-[acp] + NADPH + H+ (R04964, EC 1.1.1.100). Catalysed by 3-oxoacyl-[acyl-carrier protein] reductase: fabG.
Step 19: (3R)-3-Hydroxydodecanoyl-[acyl-carrier protein] <=> trans-Dodec-2-enoyl-[acp]. (3R)-3-Hydroxydodecanoyl-[acyl-carrier protein] <=> trans-Dodec-2-enoyl-[acp] + H2O (R04965, EC 4.2.1.59). Catalysed by 3-hydroxyacyl-[acyl-carrier protein] dehydratase / trans-2-decenoyl-[acyl-carrier protein] isomerase: A6A11_05665; 3-hydroxyacyl-[acyl-carrier-protein] dehydratase: A6A11_02950.
Step 20: trans-Dodec-2-enoyl-[acp] <=> Dodecanoyl-[acyl-carrier protein]. Dodecanoyl-[acyl-carrier protein] + NAD+ <=> trans-Dodec-2-enoyl-[acp] + NADH + H+ (R04724, EC 1.3.1.9). Catalysed by enoyl-[acyl-carrier protein] reductase I: A6A11_07680. Alternatively: Dodecanoyl-[acyl-carrier protein] + NADP+ <=> trans-Dodec-2-enoyl-[acp] + NADPH + H+ (R04725, EC 1.3.1.10). Catalysed by enoyl-[acyl-carrier protein] reductase I: A6A11_07680.
Step 21: Dodecanoyl-[acyl-carrier protein] + Malonyl-[acyl-carrier protein] <=> 3-Oxotetradecanoyl-[acp]. Dodecanoyl-[acyl-carrier protein] + Malonyl-[acyl-carrier protein] <=> 3-Oxotetradecanoyl-[acp] + CO2 + Acyl-carrier protein (R04726, EC 2.3.1.41). Catalysed by 3-oxoacyl-[acyl-carrier-protein] synthase I: A6A11_07395.
Step 22: 3-Oxotetradecanoyl-[acp] <=> (3R)-3-Hydroxytetradecanoyl-[acyl-carrier protein]. (3R)-3-Hydroxytetradecanoyl-[acyl-carrier protein] + NADP+ <=> 3-Oxotetradecanoyl-[acp] + NADPH + H+ (R04566, EC 1.1.1.100). Catalysed by 3-oxoacyl-[acyl-carrier protein] reductase: fabG.
Step 23: (3R)-3-Hydroxytetradecanoyl-[acyl-carrier protein] <=> trans-Tetradec-2-enoyl-[acp]. (3R)-3-Hydroxytetradecanoyl-[acyl-carrier protein] <=> trans-Tetradec-2-enoyl-[acp] + H2O (R04568, EC 4.2.1.59). Catalysed by 3-hydroxyacyl-[acyl-carrier protein] dehydratase / trans-2-decenoyl-[acyl-carrier protein] isomerase: A6A11_05665; 3-hydroxyacyl-[acyl-carrier-protein] dehydratase: A6A11_02950.
Step 24: trans-Tetradec-2-enoyl-[acp] <=> Tetradecanoyl-[acp]. Tetradecanoyl-[acp] + NAD+ <=> trans-Tetradec-2-enoyl-[acp] + NADH + H+ (R04966, EC 1.3.1.9). Catalysed by enoyl-[acyl-carrier protein] reductase I: A6A11_07680. Alternatively: Tetradecanoyl-[acp] + NADP+ <=> trans-Tetradec-2-enoyl-[acp] + NADPH + H+ (R04967, EC 1.3.1.10). Catalysed by enoyl-[acyl-carrier protein] reductase I: A6A11_07680.
Step 25: Tetradecanoyl-[acp] + Malonyl-[acyl-carrier protein] <=> 3-Oxohexadecanoyl-[acp]. Tetradecanoyl-[acp] + Malonyl-[acyl-carrier protein] <=> 3-Oxohexadecanoyl-[acp] + CO2 + Acyl-carrier protein (R04968, EC 2.3.1.41). Catalysed by 3-oxoacyl-[acyl-carrier-protein] synthase I: A6A11_07395.
Step 26: 3-Oxohexadecanoyl-[acp] <=> (3R)-3-Hydroxypalmitoyl-[acyl-carrier protein]. (3R)-3-Hydroxypalmitoyl-[acyl-carrier protein] + NADP+ <=> 3-Oxohexadecanoyl-[acp] + NADPH + H+ (R04543, EC 1.1.1.100). Catalysed by 3-oxoacyl-[acyl-carrier protein] reductase: fabG.
Step 27: (3R)-3-Hydroxypalmitoyl-[acyl-carrier protein] <=> trans-Hexadec-2-enoyl-[acp]. (3R)-3-Hydroxypalmitoyl-[acyl-carrier protein] <=> trans-Hexadec-2-enoyl-[acp] + H2O (R04544, EC 4.2.1.59). Catalysed by 3-hydroxyacyl-[acyl-carrier protein] dehydratase / trans-2-decenoyl-[acyl-carrier protein] isomerase: A6A11_05665; 3-hydroxyacyl-[acyl-carrier-protein] dehydratase: A6A11_02950.
Step 28: trans-Hexadec-2-enoyl-[acp] <=> Hexadecanoyl-[acp]. Hexadecanoyl-[acp] + NAD+ <=> trans-Hexadec-2-enoyl-[acp] + NADH + H+ (R04969, EC 1.3.1.9). Catalysed by enoyl-[acyl-carrier protein] reductase I: A6A11_07680. Alternatively: Hexadecanoyl-[acp] + NADP+ <=> trans-Hexadec-2-enoyl-[acp] + NADPH + H+ (R04970, EC 1.3.1.10). Catalysed by enoyl-[acyl-carrier protein] reductase I: A6A11_07680.

Tetrahydrofolate biosynthesis, GTP => THF (module M00126, complete in this genome)
Step 1: GTP <=> Formamidopyrimidine nucleoside triphosphate. GTP + H2O <=> Formamidopyrimidine nucleoside triphosphate (R00428, EC 3.5.4.16). Catalysed by GTP cyclohydrolase IA: A6A11_05395.
Step 2: Formamidopyrimidine nucleoside triphosphate <=> 2,5-Diaminopyrimidine nucleoside triphosphate. Formamidopyrimidine nucleoside triphosphate + H2O <=> 2,5-Diaminopyrimidine nucleoside triphosphate + Formate (R05046, EC 3.5.4.16). Catalysed by GTP cyclohydrolase IA: A6A11_05395.
Step 3: 2,5-Diaminopyrimidine nucleoside triphosphate <=> 2,5-Diamino-6-(5'-triphosphoryl-3',4'-trihydroxy-2'-oxopentyl)-amino-4-oxopyrimidine (R05048, EC 3.5.4.16). Catalysed by GTP cyclohydrolase IA: A6A11_05395.
Step 4: 2,5-Diamino-6-(5'-triphosphoryl-3',4'-trihydroxy-2'-oxopentyl)-amino-4-oxopyrimidine <=> 7,8-Dihydroneopterin 3'-triphosphate. 7,8-Dihydroneopterin 3'-triphosphate + H2O <=> 2,5-Diamino-6-(5'-triphosphoryl-3',4'-trihydroxy-2'-oxopentyl)-amino-4-oxopyrimidine (R04639, EC 3.5.4.16). Catalysed by GTP cyclohydrolase IA: A6A11_05395.
Step 5: 7,8-Dihydroneopterin 3'-triphosphate <=> Dihydroneopterin phosphate. 7,8-Dihydroneopterin 3'-triphosphate + H2O <=> Dihydroneopterin phosphate + Diphosphate (R04638, EC 3.6.1.67). Catalysed by dihydroneopterin triphosphate diphosphatase: A6A11_06910.
Step 6: Dihydroneopterin phosphate <=> 7,8-Dihydroneopterin. Reaction R04621. No gene is listed for this step.
Step 7: 7,8-Dihydroneopterin <=> 6-(Hydroxymethyl)-7,8-dihydropterin. 7,8-Dihydroneopterin <=> Glycolaldehyde + 6-(Hydroxymethyl)-7,8-dihydropterin (R03504, EC 4.1.2.25). Catalysed by 7,8-dihydroneopterin aldolase/epimerase/oxygenase: A6A11_08515.
Step 8: 6-(Hydroxymethyl)-7,8-dihydropterin <=> 6-Hydroxymethyl-7,8-dihydropterin diphosphate. ATP + 6-(Hydroxymethyl)-7,8-dihydropterin <=> AMP + 6-Hydroxymethyl-7,8-dihydropterin diphosphate (R03503, EC 2.7.6.3). Catalysed by 2-amino-4-hydroxy-6-hydroxymethyldihydropteridine diphosphokinase: A6A11_06765.
Step 9: From the product of step 7: 6-(Hydroxymethyl)-7,8-dihydropterin <=> Dihydropteroate. 6-(Hydroxymethyl)-7,8-dihydropterin + 4-Aminobenzoate <=> Dihydropteroate + H2O (R03066, EC 2.5.1.15). Catalysed by dihydropteroate synthase: A6A11_04050.
Step 10: From the product of step 8: 6-Hydroxymethyl-7,8-dihydropterin diphosphate <=> Dihydropteroate. 6-Hydroxymethyl-7,8-dihydropterin diphosphate + 4-Aminobenzoate <=> Diphosphate + Dihydropteroate (R03067, EC 2.5.1.15). Catalysed by dihydropteroate synthase: A6A11_04050.
Step 11: Dihydropteroate <=> Dihydrofolate. ATP + Dihydropteroate + L-Glutamate <=> ADP + Orthophosphate + Dihydrofolate (R02237, EC 6.3.2.12, 6.3.2.17). Catalysed by dihydrofolate synthase / folylpolyglutamate synthase: A6A11_05210.
Step 12: Dihydrofolate <=> Tetrahydrofolate. Tetrahydrofolate + NAD+ <=> Dihydrofolate + NADH + H+ (R00936, EC 1.5.1.3). Catalysed by dihydrofolate reductase: A6A11_08310. Alternatively: Tetrahydrofolate + NADP+ <=> Dihydrofolate + NADPH + H+ (R00939, EC 1.5.1.3). Catalysed by dihydrofolate reductase: A6A11_08310.

De novo purine biosynthesis, PRPP + glutamine => IMP (module M00048, complete in this genome)
Step 1: 5-Phospho-alpha-D-ribose 1-diphosphate + L-Glutamine <=> 5-Phosphoribosylamine. 5-Phosphoribosylamine + Diphosphate + L-Glutamate <=> L-Glutamine + 5-Phospho-alpha-D-ribose 1-diphosphate + H2O (R01072, EC 2.4.2.14). Catalysed by amidophosphoribosyltransferase: A6A11_05820.
Step 2: 5-Phosphoribosylamine <=> 5'-Phosphoribosylglycinamide. ATP + 5-Phosphoribosylamine + Glycine <=> ADP + Orthophosphate + 5'-Phosphoribosylglycinamide (R04144, EC 6.3.4.13). Catalysed by phosphoribosylamine---glycine ligase: A6A11_07405.
Step 3: 5'-Phosphoribosylglycinamide <=> 5'-Phosphoribosyl-N-formylglycinamide. 10-Formyltetrahydrofolate + 5'-Phosphoribosylglycinamide <=> Tetrahydrofolate + 5'-Phosphoribosyl-N-formylglycinamide (R04325, EC 2.1.2.2). Catalysed by phosphoribosylglycinamide formyltransferase 1: A6A11_00915. Alternatively: Formate + ATP + 5'-Phosphoribosylglycinamide <=> ADP + Orthophosphate + 5'-Phosphoribosyl-N-formylglycinamide (R06974, EC 6.3.1.21). Catalysed by phosphoribosylglycinamide formyltransferase 2: A6A11_09415.
Step 4: 5'-Phosphoribosyl-N-formylglycinamide <=> 2-(Formamido)-N1-(5'-phosphoribosyl)acetamidine. ATP + 5'-Phosphoribosyl-N-formylglycinamide + L-Glutamine + H2O <=> ADP + Orthophosphate + 2-(Formamido)-N1-(5'-phosphoribosyl)acetamidine + L-Glutamate (R04463, EC 6.3.5.3). Catalysed by phosphoribosylformylglycinamidine synthase: A6A11_08410.
Step 5: 2-(Formamido)-N1-(5'-phosphoribosyl)acetamidine <=> Aminoimidazole ribotide. ATP + 2-(Formamido)-N1-(5'-phosphoribosyl)acetamidine <=> ADP + Orthophosphate + Aminoimidazole ribotide (R04208, EC 6.3.3.1). Catalysed by phosphoribosylformylglycinamidine cyclo-ligase: A6A11_00920.
Step 6: Aminoimidazole ribotide <=> 5-Carboxyamino-1-(5-phospho-D-ribosyl)imidazole. ATP + Aminoimidazole ribotide + HCO3- <=> ADP + Orthophosphate + 5-Carboxyamino-1-(5-phospho-D-ribosyl)imidazole (R07404, EC 6.3.4.18). Catalysed by 5-(carboxyamino)imidazole ribonucleotide synthase: A6A11_05025.
Step 7: 5-Carboxyamino-1-(5-phospho-D-ribosyl)imidazole <=> 1-(5-Phospho-D-ribosyl)-5-amino-4-imidazolecarboxylate (R07405, EC 5.4.99.18). Catalysed by 5-(carboxyamino)imidazole ribonucleotide mutase: A6A11_05500.
Step 8: 1-(5-Phospho-D-ribosyl)-5-amino-4-imidazolecarboxylate <=> 1-(5'-Phosphoribosyl)-5-amino-4-(N-succinocarboxamide)-imidazole. ATP + 1-(5-Phospho-D-ribosyl)-5-amino-4-imidazolecarboxylate + L-Aspartate <=> ADP + Orthophosphate + 1-(5'-Phosphoribosyl)-5-amino-4-(N-succinocarboxamide)-imidazole (R04591, EC 6.3.2.6). Catalysed by phosphoribosylaminoimidazole-succinocarboxamide synthase: A6A11_07300.
Step 9: 1-(5'-Phosphoribosyl)-5-amino-4-(N-succinocarboxamide)-imidazole <=> 1-(5'-Phosphoribosyl)-5-amino-4-imidazolecarboxamide. 1-(5'-Phosphoribosyl)-5-amino-4-(N-succinocarboxamide)-imidazole <=> Fumarate + 1-(5'-Phosphoribosyl)-5-amino-4-imidazolecarboxamide (R04559, EC 4.3.2.2). Catalysed by adenylosuccinate lyase: A6A11_08655.
Step 10: 1-(5'-Phosphoribosyl)-5-amino-4-imidazolecarboxamide <=> 1-(5'-Phosphoribosyl)-5-formamido-4-imidazolecarboxamide. 10-Formyltetrahydrofolate + 1-(5'-Phosphoribosyl)-5-amino-4-imidazolecarboxamide <=> Tetrahydrofolate + 1-(5'-Phosphoribosyl)-5-formamido-4-imidazolecarboxamide (R04560, EC 2.1.2.3). Catalysed by phosphoribosylaminoimidazolecarboxamide formyltransferase / IMP cyclohydrolase: A6A11_07415.
Step 11: 1-(5'-Phosphoribosyl)-5-formamido-4-imidazolecarboxamide <=> IMP. IMP + H2O <=> 1-(5'-Phosphoribosyl)-5-formamido-4-imidazolecarboxamide (R01127, EC 3.5.4.10). Catalysed by phosphoribosylaminoimidazolecarboxamide formyltransferase / IMP cyclohydrolase: A6A11_07415.

Pentose phosphate pathway (Pentose phosphate cycle) (module M00004, complete in this genome)
Step 1: beta-D-Glucose 6-phosphate <=> D-Glucono-1,5-lactone 6-phosphate. beta-D-Glucose 6-phosphate + NADP+ <=> D-Glucono-1,5-lactone 6-phosphate + NADPH + H+ (R02736, EC 1.1.1.363, 1.1.1.49). Catalysed by glucose-6-phosphate 1-dehydrogenase: A6A11_08835. Alternatively: beta-D-Glucose 6-phosphate + NAD+ <=> D-Glucono-1,5-lactone 6-phosphate + NADH + H+ (R10907, EC 1.1.1.363). Catalysed by glucose-6-phosphate 1-dehydrogenase: A6A11_08835.
Step 2: D-Glucono-1,5-lactone 6-phosphate <=> 6-Phospho-D-gluconate. D-Glucono-1,5-lactone 6-phosphate + H2O <=> 6-Phospho-D-gluconate (R02035, EC 3.1.1.31). Catalysed by 6-phosphogluconolactonase: A6A11_08840.
Step 3: 6-Phospho-D-gluconate <=> D-Ribulose 5-phosphate. 6-Phospho-D-gluconate + NADP+ <=> D-Ribulose 5-phosphate + CO2 + NADPH + H+ (R01528, EC 1.1.1.44). Catalysed by 6-phosphogluconate dehydrogenase: A6A11_08855. Alternatively: 6-Phospho-D-gluconate + NAD+ <=> D-Ribulose 5-phosphate + CO2 + NADH + H+ (R10221, EC 1.1.1.343). Catalysed by 6-phosphogluconate dehydrogenase: A6A11_08855.
Step 4: D-Ribulose 5-phosphate <=> D-Xylulose 5-phosphate (R01529, EC 5.1.3.1). Catalysed by ribulose-phosphate 3-epimerase: A6A11_01660.
Step 5: From the product of step 3: D-Ribulose 5-phosphate <=> D-Ribose 5-phosphate. D-Ribose 5-phosphate <=> D-Ribulose 5-phosphate (R01056, EC 5.3.1.6). Catalysed by ribose 5-phosphate isomerase A: A6A11_08360.
Step 6: D-Ribose 5-phosphate + D-Xylulose 5-phosphate <=> Sedoheptulose 7-phosphate + D-Glyceraldehyde 3-phosphate. Sedoheptulose 7-phosphate + D-Glyceraldehyde 3-phosphate <=> D-Ribose 5-phosphate + D-Xylulose 5-phosphate (R01641, EC 2.2.1.1). Catalysed by transketolase: A6A11_09010.
Step 7: Sedoheptulose 7-phosphate + D-Glyceraldehyde 3-phosphate <=> D-Erythrose 4-phosphate + D-Fructose 6-phosphate (R08575, EC 2.2.1.2). Catalysed by transaldolase: A6A11_01290.
Step 8: D-Erythrose 4-phosphate + D-Xylulose 5-phosphate <=> D-Fructose 6-phosphate + D-Glyceraldehyde 3-phosphate. D-Fructose 6-phosphate + D-Glyceraldehyde 3-phosphate <=> D-Erythrose 4-phosphate + D-Xylulose 5-phosphate (R01067, EC 2.2.1.1). Catalysed by transketolase: A6A11_09010.
Step 9: D-Fructose 6-phosphate <=> alpha-D-Glucose 6-phosphate. alpha-D-Glucose 6-phosphate <=> D-Fructose 6-phosphate (R13199, EC 5.3.1.9). Catalysed by glucose-6-phosphate isomerase: A6A11_06225.
Step 10: alpha-D-Glucose 6-phosphate <=> beta-D-Glucose 6-phosphate (R02739, EC 5.1.3.15, 5.3.1.9). Catalysed by glucose-6-phosphate 1-epimerase: A6A11_05870; glucose-6-phosphate isomerase: A6A11_06225.

Citrate cycle (TCA cycle, Krebs cycle) (module M00009, complete in this genome)
Step 1: Acetyl-CoA + Oxaloacetate <=> Citrate. Citrate + CoA <=> Acetyl-CoA + H2O + Oxaloacetate (R00351, EC 2.3.3.1). Catalysed by citrate synthase: A6A11_06410.
Step 2: Citrate <=> Isocitrate. Citrate <=> cis-Aconitate + H2O (R01325, EC 4.2.1.3). Catalysed by aconitate hydratase 2 / 2-methylisocitrate dehydratase: A6A11_03350. Then: Isocitrate <=> cis-Aconitate + H2O (R01900, EC 4.2.1.3). Catalysed by aconitate hydratase 2 / 2-methylisocitrate dehydratase: A6A11_03350. Alternatively: Citrate <=> Isocitrate (R01324, EC 4.2.1.3). Catalysed by aconitate hydratase 2 / 2-methylisocitrate dehydratase: A6A11_03350.
Step 3: Isocitrate <=> 2-Oxoglutarate. Isocitrate + NADP+ <=> Oxalosuccinate + NADPH + H+ (R01899, EC 1.1.1.42). Catalysed by isocitrate dehydrogenase: A6A11_01185. Then: Oxalosuccinate <=> 2-Oxoglutarate + CO2 (R00268, EC 1.1.1.42). Catalysed by isocitrate dehydrogenase: A6A11_01185. Alternatively: Isocitrate + NADP+ <=> 2-Oxoglutarate + CO2 + NADPH + H+ (R00267, EC 1.1.1.42). Catalysed by isocitrate dehydrogenase: A6A11_01185.
Step 4: 2-Oxoglutarate + Enzyme N6-(lipoyl)lysine => [Dihydrolipoyllysine-residue succinyltransferase] S-succinyldihydrolipoyllysine. 2-Oxoglutarate + Thiamin diphosphate <=> 3-Carboxy-1-hydroxypropyl-ThPP + CO2 (R00621, EC 1.2.4.2). Catalysed by 2-oxoglutarate dehydrogenase E1 component: A6A11_06405. Then: 3-Carboxy-1-hydroxypropyl-ThPP + Enzyme N6-(lipoyl)lysine <=> [Dihydrolipoyllysine-residue succinyltransferase] S-succinyldihydrolipoyllysine + Thiamin diphosphate (R03316, EC 1.2.4.2). Catalysed by 2-oxoglutarate dehydrogenase E1 component: A6A11_06405. Alternatively: 2-Oxoglutarate + Enzyme N6-(lipoyl)lysine <=> [Dihydrolipoyllysine-residue succinyltransferase] S-succinyldihydrolipoyllysine + CO2 (R01700, EC 1.2.4.2). Catalysed by 2-oxoglutarate dehydrogenase E1 component: A6A11_06405.
Step 5: [Dihydrolipoyllysine-residue succinyltransferase] S-succinyldihydrolipoyllysine => Succinyl-CoA + Enzyme N6-(dihydrolipoyl)lysine. Succinyl-CoA + Enzyme N6-(dihydrolipoyl)lysine <=> CoA + [Dihydrolipoyllysine-residue succinyltransferase] S-succinyldihydrolipoyllysine (R02570, EC 2.3.1.61). Catalysed by 2-oxoglutarate dehydrogenase E2 component (dihydrolipoamide succinyltransferase): A6A11_06400.
Step 6: Enzyme N6-(dihydrolipoyl)lysine <=> Enzyme N6-(lipoyl)lysine. Enzyme N6-(dihydrolipoyl)lysine + NAD+ <=> Enzyme N6-(lipoyl)lysine + NADH + H+ (R07618, EC 1.8.1.4). Catalysed by dihydrolipoyl dehydrogenase: A6A11_04925.
Step 7: Succinyl-CoA <=> Succinate. ATP + Succinate + CoA <=> ADP + Orthophosphate + Succinyl-CoA (R00405, EC 6.2.1.5). Catalysed by succinyl-CoA synthetase alpha subunit: A6A11_04395; succinyl-CoA synthetase beta subunit: A6A11_04390.
Step 8: Succinate <=> Fumarate. Quinone + Succinate <=> Hydroquinone + Fumarate (R02164, EC 1.3.5.1). Catalysed by succinate dehydrogenase flavoprotein subunit: A6A11_03595; succinate dehydrogenase iron-sulfur subunit: A6A11_03600; succinate dehydrogenase subunit C: A6A11_03605; succinate dehydrogenase subunit D: A6A11_03610.
Step 9: Fumarate <=> (S)-Malate. (S)-Malate <=> Fumarate + H2O (R01082, EC 4.2.1.2). Catalysed by fumarate hydratase, class II: A6A11_04005.
Step 10: (S)-Malate <=> Oxaloacetate. (S)-Malate + NAD+ <=> Oxaloacetate + NADH + H+ (R00342, EC 1.1.1.37). Catalysed by malate dehydrogenase: A6A11_06310.

Valine/isoleucine biosynthesis, pyruvate => valine / 2-oxobutanoate => isoleucine (module M00019, complete in this genome)
Step 1: Pyruvate <=> (S)-2-Acetolactate. (S)-2-Acetolactate + CO2 <=> 2 Pyruvate (R00226, EC 2.2.1.6). Catalysed by acetolactate synthase I/II/III large subunit: A6A11_00810; acetolactate synthase II small subunit: A6A11_00815.
Step 2: (S)-2-Acetolactate <=> 3-Hydroxy-3-methyl-2-oxobutanoic acid (R05071, EC 1.1.1.86). Catalysed by ketol-acid reductoisomerase: A6A11_00070.
Step 3: 3-Hydroxy-3-methyl-2-oxobutanoic acid => (R)-2,3-Dihydroxy-3-methylbutanoate. (R)-2,3-Dihydroxy-3-methylbutanoate + NADP+ <=> 3-Hydroxy-3-methyl-2-oxobutanoic acid + NADPH + H+ (R04440, EC 1.1.1.86). Catalysed by ketol-acid reductoisomerase: A6A11_00070.
Alternative to steps 2-3: (S)-2-Acetolactate => (R)-2,3-Dihydroxy-3-methylbutanoate. (R)-2,3-Dihydroxy-3-methylbutanoate + NADP+ <=> (S)-2-Acetolactate + NADPH + H+ (R04439, EC 1.1.1.86). Catalysed by ketol-acid reductoisomerase: A6A11_00070.
Step 4: (R)-2,3-Dihydroxy-3-methylbutanoate <=> 3-Methyl-2-oxobutanoic acid. (R)-2,3-Dihydroxy-3-methylbutanoate <=> 3-Methyl-2-oxobutanoic acid + H2O (R04441, EC 4.2.1.9). Catalysed by dihydroxy-acid dehydratase: A6A11_00820.
Step 5: 3-Methyl-2-oxobutanoic acid <=> L-Valine. L-Valine + 2-Oxoglutarate <=> 3-Methyl-2-oxobutanoic acid + L-Glutamate (R01214, EC 2.6.1.42). Catalysed by branched-chain amino acid aminotransferase: A6A11_06030.
Step 6: New starting compound: 2-Oxobutanoate <=> (S)-2-Aceto-2-hydroxybutanoate. Pyruvate + 2-Oxobutanoate <=> (S)-2-Aceto-2-hydroxybutanoate + CO2 (R08648, EC 2.2.1.6). Catalysed by acetolactate synthase I/II/III large subunit: A6A11_00810; acetolactate synthase II small subunit: A6A11_00815.
Step 7: (S)-2-Aceto-2-hydroxybutanoate <=> (R)-3-Hydroxy-3-methyl-2-oxopentanoate (R05069, EC 1.1.1.86). Catalysed by ketol-acid reductoisomerase: A6A11_00070.
Step 8: (R)-3-Hydroxy-3-methyl-2-oxopentanoate => (R)-2,3-Dihydroxy-3-methylpentanoate. (R)-2,3-Dihydroxy-3-methylpentanoate + NADP+ <=> (R)-3-Hydroxy-3-methyl-2-oxopentanoate + NADPH + H+ (R05068, EC 1.1.1.86). Catalysed by ketol-acid reductoisomerase: A6A11_00070.
Step 9: (R)-2,3-Dihydroxy-3-methylpentanoate <=> (S)-3-Methyl-2-oxopentanoic acid. (R)-2,3-Dihydroxy-3-methylpentanoate <=> (S)-3-Methyl-2-oxopentanoic acid + H2O (R05070, EC 4.2.1.9). Catalysed by dihydroxy-acid dehydratase: A6A11_00820.
Step 10: (S)-3-Methyl-2-oxopentanoic acid <=> L-Isoleucine. L-Isoleucine + 2-Oxoglutarate <=> (S)-3-Methyl-2-oxopentanoic acid + L-Glutamate (R02199, EC 2.6.1.42). Catalysed by branched-chain amino acid aminotransferase: A6A11_06030.

Histidine biosynthesis, PRPP => histidine (module M00026, complete in this genome)
Step 1: 5-Phospho-alpha-D-ribose 1-diphosphate <=> 1-(5-Phospho-D-ribosyl)-ATP. 1-(5-Phospho-D-ribosyl)-ATP + Diphosphate <=> ATP + 5-Phospho-alpha-D-ribose 1-diphosphate (R01071, EC 2.4.2.17). Catalysed by ATP phosphoribosyltransferase: A6A11_07645.
Step 2: 1-(5-Phospho-D-ribosyl)-ATP <=> Phosphoribosyl-AMP. 1-(5-Phospho-D-ribosyl)-ATP + H2O <=> Phosphoribosyl-AMP + Diphosphate (R04035, EC 3.6.1.31). Catalysed by phosphoribosyl-AMP cyclohydrolase / phosphoribosyl-ATP pyrophosphohydrolase: A6A11_07605.
Step 3: Phosphoribosyl-AMP <=> 5-(5-Phospho-D-ribosylaminoformimino)-1-(5-phosphoribosyl)-imidazole-4-carboxamide. Phosphoribosyl-AMP + H2O <=> 5-(5-Phospho-D-ribosylaminoformimino)-1-(5-phosphoribosyl)-imidazole-4-carboxamide (R04037, EC 3.5.4.19). Catalysed by phosphoribosyl-AMP cyclohydrolase / phosphoribosyl-ATP pyrophosphohydrolase: A6A11_07605.
Step 4: 5-(5-Phospho-D-ribosylaminoformimino)-1-(5-phosphoribosyl)-imidazole-4-carboxamide <=> N-(5'-Phospho-D-1'-ribulosylformimino)-5-amino-1-(5''-phospho-D-ribosyl)-4-imidazolecarboxamide (R04640, EC 5.3.1.16). Catalysed by phosphoribosylformimino-5-aminoimidazole carboxamide ribotide isomerase: A6A11_07620.
Step 5: N-(5'-Phospho-D-1'-ribulosylformimino)-5-amino-1-(5''-phospho-D-ribosyl)-4-imidazolecarboxamide <=> D-erythro-1-(Imidazol-4-yl)glycerol 3-phosphate. N-(5'-Phospho-D-1'-ribulosylformimino)-5-amino-1-(5''-phospho-D-ribosyl)-4-imidazolecarboxamide + L-Glutamine <=> D-erythro-1-(Imidazol-4-yl)glycerol 3-phosphate + 1-(5'-Phosphoribosyl)-5-amino-4-imidazolecarboxamide + L-Glutamate (R04558, EC 4.3.2.10). Catalysed by imidazole glycerol-phosphate synthase subunit HisF: A6A11_07610; imidazole glycerol-phosphate synthase subunit HisH: A6A11_07625.
Step 6: D-erythro-1-(Imidazol-4-yl)glycerol 3-phosphate <=> 3-(Imidazol-4-yl)-2-oxopropyl phosphate. D-erythro-1-(Imidazol-4-yl)glycerol 3-phosphate <=> 3-(Imidazol-4-yl)-2-oxopropyl phosphate + H2O (R03457, EC 4.2.1.19). Catalysed by imidazoleglycerol-phosphate dehydratase / histidinol-phosphatase: A6A11_07630.
Step 7: 3-(Imidazol-4-yl)-2-oxopropyl phosphate <=> L-Histidinol phosphate. L-Histidinol phosphate + 2-Oxoglutarate <=> 3-(Imidazol-4-yl)-2-oxopropyl phosphate + L-Glutamate (R03243, EC 2.6.1.9). Catalysed by histidinol-phosphate aminotransferase: A6A11_02850, A6A11_07635.
Step 8: L-Histidinol phosphate <=> L-Histidinol. L-Histidinol phosphate + H2O <=> L-Histidinol + Orthophosphate (R03013, EC 3.1.3.15). Catalysed by imidazoleglycerol-phosphate dehydratase / histidinol-phosphatase: A6A11_07630.
Step 9: L-Histidinol <=> L-Histidinal. L-Histidinol + NAD+ <=> L-Histidinal + NADH + H+ (R03012, EC 1.1.1.23). Catalysed by histidinol dehydrogenase: A6A11_07640.
Step 10: L-Histidinal <=> L-Histidine. L-Histidinal + H2O + NAD+ <=> L-Histidine + NADH + H+ (R01163, EC 1.1.1.23). Catalysed by histidinol dehydrogenase: A6A11_07640.

KDO2-lipid A biosynthesis, Raetz pathway, LpxL-LpxM type (module M00060, complete in this genome)
Step 1: UDP-N-acetyl-alpha-D-glucosamine <=> UDP-3-O-(3-hydroxytetradecanoyl)-N-acetylglucosamine. (3R)-3-Hydroxytetradecanoyl-[acyl-carrier protein] + UDP-N-acetyl-alpha-D-glucosamine <=> Acyl-carrier protein + UDP-3-O-(3-hydroxytetradecanoyl)-N-acetylglucosamine (R04567, EC 2.3.1.129). Catalysed by UDP-N-acetylglucosamine acyltransferase: A6A11_02955.
Step 2: UDP-3-O-(3-hydroxytetradecanoyl)-N-acetylglucosamine <=> UDP-3-O-(3-hydroxytetradecanoyl)-D-glucosamine. UDP-3-O-(3-hydroxytetradecanoyl)-N-acetylglucosamine + H2O <=> UDP-3-O-(3-hydroxytetradecanoyl)-D-glucosamine + Acetate (R04587, EC 3.5.1.108). Catalysed by UDP-3-O-[3-hydroxymyristoyl] N-acetylglucosamine deacetylase: A6A11_06930.
